Biotin metabolism in Escherichia coli 4 0522
Subsystem of AGORA2 Escherichia coli 4 0522, a genome-scale metabolic model of Escherichia coli 4 0522, version 2.01. It holds 19 reactions and 12 genes.

1. 8-amino-7-oxononanoate synthase (AOXSr), EC 2.3.1.47
   L-alanine + H+ + Pimeloyl-CoA <-> 8-Amino-7-oxononanoate + CO2 + CoA  (cytosol)

2. adenosylmethionine-8-amino-7-oxononanoate transaminase (AMAOTr), EC 2.6.1.62
   8-Amino-7-oxononanoate + S-Adenosyl-L-methionine <-> S-Adenosyl-4-methylthio-2-oxobutanoate + 7,8-Diaminononanoate  (cytosol)
   Genes: 869681.4.2565.peg

3. dethiobiotin synthase (DBTS), EC 6.3.3.3
   ATP + CO2 + 7,8-Diaminononanoate -> ADP + Dethiobiotin + 3 H+ + phosphate  (cytosol)
   Genes: 869681.4.2561.peg or 869681.4.3438.peg

4. Biotin synthase (BTS4), EC 2.8.1.6
   S-Adenosyl-L-methionine + Dethiobiotin + Sulfur -> Biotin + 5-Deoxyadenosine + H+ + L-methionine  (cytosol)
   Genes: 869681.4.2564.peg

5. Biotin-amide amidohydrolase (BAAH)
   Biotin amide + H2O <-> Biotin + Ammonium  (cytosol)
   Genes: WP_001298964.1 or EC40522_RS02380

6. Biotin sulfoxide reductase (BSORx), EC 1.-.-.-
   d-biotin d-sulfoxide + H+ + NADH -> Biotin + H2O + NAD+  (cytosol)
   Genes: EC40522_RS00225

7. Biotin sulfoxide reductase (BSORy), EC 1.-.-.-
   d-biotin d-sulfoxide + H+ + NADPH -> Biotin + H2O + NADP+  (cytosol)
   Genes: EC40522_RS00225

8. biotin-carboxyl-carrier-protein:carbon-dioxide ligase (ADP-forming) (BTNCLi)
   Holocarboxylase (biotin covalent bound to Lys residue of apoC) + ATP + Bicarbonate -> ADP + Carboxybiotin-carboxyl-carrier protein + H+ + phosphate  (cytosol)
   Genes: (EC40522_RS02465 and unknown gene and EC40522_RS09795 and EC40522_RS09790) or WP_000815554.1

9. Biotinidase (Biotin) (BTND1), EC 3.5.1.12
   Biocytin + H2O -> Biotin + L-lysine  (cytosol)
   Genes: WP_001298964.1 or EC40522_RS02380

10. Malonyl-CoA methyltransferase BioC (MALCOAMT), EC 2.1.1.197
   S-Adenosyl-L-methionine + Malonyl-CoA -> S-Adenosyl-L-homocysteine + Malonyl-CoA methyl ester  (cytosol)

11. Malonyl-CoA condensation catalyzed by FabH (MALCOACD)
   H+ + Malonyl-[acyl-carrier protein] + Malonyl-CoA methyl ester -> 3-ketoglutaryl-ACP methyl ester + CO2 + CoA  (cytosol)

12. 3-ketoacyl-ACP-reductase (FabG) (3OAACPR1)
   3-ketoglutaryl-ACP methyl ester + H+ + NADPH -> 3-hydroxyglutaryl-ACP methyl ester + NADP+  (cytosol)

13. 3-hydroxyacyl-ACP-dehydratase (FabZ) (3HACPR1)
   3-hydroxyglutaryl-ACP methyl ester -> Enoylglutaryl-ACP methyl ester + H2O  (cytosol)

14. Enoyl-ACP-reductase (FabI) (EACPR1)
   Enoylglutaryl-ACP methyl ester + H+ + NADPH -> Glutaryl-ACP methyl ester + NADP+  (cytosol)

15. Glutaryl-ACP condensation catalyzed by FabB or FabF (GACPCD)
   Glutaryl-ACP methyl ester + H+ + Malonyl-[acyl-carrier protein] -> 3-ketopimeloyl-ACP methyl ester + acyl carrier protein + CO2  (cytosol)

16. 3-ketoacyl-ACP-reductase (FabG) (3OAACPR2)
   3-ketopimeloyl-ACP methyl ester + H+ + NADPH -> 3-hydroxypimeloyl-ACP methyl ester + NADP+  (cytosol)

17. 3-hydroxyacyl-ACP-dehydratase (FabZ) (3HACPR2)
   3-hydroxypimeloyl-ACP methyl ester -> Enoylpimeloyl-ACP methyl ester + H2O  (cytosol)

18. Enoyl-ACP-reductase (FabI) (EACPR2)
   Enoylpimeloyl-ACP methyl ester + H+ + NADPH -> NADP+ + Pimeloyl-ACP methyl ester  (cytosol)

19. Cleavage of ester from pimeloyl-ACP methyl ester (BioH) (PMACPME), EC 3.1.1.85
   H2O + Pimeloyl-ACP methyl ester -> H+ + methanol + Pimeloyl-ACP  (cytosol)
   Genes: 869681.4.3544_4.peg

Genes: 869681.4.2565.peg, WP_001298964.1, EC40522_RS02380, EC40522_RS00225, EC40522_RS02465, EC40522_RS09795, EC40522_RS09790, WP_000815554.1, 869681.4.2564.peg, 869681.4.2561.peg, 869681.4.3438.peg, 869681.4.3544_4.peg